One subsystem of GCA_000020225.1 (dienerlab/2026_strain_course), a genome-scale metabolic model of an organism or community that the file does not name: 27 reactions and 5 genes.

1. (S)-Malate:oxygen oxidoreductase, EC 1.1.5.4
   O2 + L-Malate => H2O2 + Oxaloacetate  (cytosol)

2. acetyl-CoA:oxaloacetate C-acetyltransferase (thioester-hydrolysing), EC 2.3.3.3, 2.3.3.16, 2.3.3.1
   H2O + Acetyl-CoA + Oxaloacetate => H+ + CoA + Citrate  (cytosol)
   Genes: CP001071_1_1575

3. citrate hydroxymutase, EC 4.2.1.3
   Citrate <=> Isocitrate  (cytosol)
   Genes: CP001071_1_907

4. Isocitrate:NADP+ oxidoreductase (decarboxylating), EC 1.1.1.42
   NADP + Isocitrate => CO2 + NADPH + 2-Oxoglutarate  (cytosol)
   Genes: CP001071_1_1891

5. Isocitrate:NADP+ oxidoreductase (decarboxylating), EC 1.1.1.42
   NADP + Isocitrate <=> H+ + NADPH + Oxalosuccinate  (cytosol)
   Genes: CP001071_1_1891

6. oxalosuccinate carboxy-lyase (2-oxoglutarate-forming), EC 1.1.1.42
   H+ + Oxalosuccinate => CO2 + 2-Oxoglutarate  (cytosol)
   Genes: CP001071_1_1891

7. Isocitrate:NADP+ oxidoreductase, EC 1.1.1.42
   NADP + D-threo-Isocitric acid <=> H+ + NADPH + Oxalosuccinate  (cytosol)
   Genes: CP001071_1_1891

8. Isocitrate:NADP+ oxidoreductase, EC 1.1.1.42
   NADP + D-erythro-Isocitric acid <=> H+ + NADPH + Oxalosuccinate  (cytosol)
   Genes: CP001071_1_1891

9. isocitrate hydro-lyase (cis-aconitate-forming), EC 4.2.1.3
   Isocitrate <=> H2O + cis-Aconitate  (cytosol)
   Genes: CP001071_1_907

10. citrate hydro-lyase (cis-aconitate-forming), EC 4.2.1.3
   Citrate <=> H2O + cis-Aconitate  (cytosol)
   Genes: CP001071_1_907

11. isocitrate hydro-lyase (cis-aconitate-forming), EC 4.2.1.3
   D-threo-Isocitric acid <=> H2O + cis-Aconitate  (cytosol)
   Genes: CP001071_1_907

12. isocitrate hydro-lyase (cis-aconitate-forming), EC 4.2.1.3
   D-erythro-Isocitric acid <=> H2O + cis-Aconitate  (cytosol)
   Genes: CP001071_1_907

13. citrate hydroxymutase, EC 4.2.1.3
   Citrate <=> D-threo-Isocitric acid  (cytosol)
   Genes: CP001071_1_907

14. Isocitrate:NADP+ oxidoreductase (decarboxylating), EC 1.1.1.42
   NADP + D-threo-Isocitric acid => CO2 + NADPH + 2-Oxoglutarate  (cytosol)
   Genes: CP001071_1_1891

15. citrate hydroxymutase, EC 4.2.1.3
   Citrate <=> D-erythro-Isocitric acid  (cytosol)
   Genes: CP001071_1_907

16. Isocitrate:NADP+ oxidoreductase (decarboxylating), EC 1.1.1.42
   NADP + D-erythro-Isocitric acid => CO2 + NADPH + 2-Oxoglutarate  (cytosol)
   Genes: CP001071_1_1891

17. (S)-malate hydro-lyase (fumarate-forming), EC 4.2.1.2
   L-Malate <=> H2O + Fumarate  (cytosol)
   Genes: CP001071_1_2154

18. fumarate reductase, EC 1.3.5.1
   Fumarate + Menaquinol 8 => Succinate + Menaquinone 8  (cytosol)
   Genes: CP001071_1_1083

19. fumarate reductase complex (i.e. FRD, involved in anaerobic respiration, repressed in aerobic respiration), EC 1.3.5.1
   Succinate + Ubiquinone-8 => Fumarate + Ubiquinol-8  (cytosol)
   Genes: CP001071_1_1083

20. fumarate reductase, EC 1.3.5.1
   Fumarate + 2-Demethylmenaquinol 8 => Succinate + 2-Demethylmenaquinone 8  (cytosol)
   Genes: CP001071_1_1083

21. Succinic dehydrogenase, EC 1.3.5.1
   Succinate + Ubiquinone-6 => Fumarate + Ubiquinol-6  (cytosol)
   Genes: CP001071_1_1083

22. fumarate reductase, EC 1.3.5.1
   Fumarate + Menaquinol6 => Succinate + Menaquinone6  (cytosol)
   Genes: CP001071_1_1083

23. succinate dehydrogenase (menaquinol 7:0 proton), EC 1.3.5.1
   Fumarate [cytosol] + mql7 [extracellular space] <=> Succinate [cytosol] + Menaquinone 7 [extracellular space]
   Genes: CP001071_1_1083

24. MDH4, EC 1.1.5.4
   L-Malate + Menaquinone6 => Oxaloacetate + Menaquinol6  (cytosol)

25. succinate dehydrogenase (methylmenaquinol 7: 0proton), EC 1.3.5.1
   Fumarate [cytosol] + methymenaquinol 7 [extracellular space] => Succinate [cytosol] + methylmenaquinone 7 [extracellular space]
   Genes: CP001071_1_1083

26. Malate dehydrogenase (menaquinone 8 as acceptor), EC 1.1.5.4
   L-Malate + Menaquinone 8 => Oxaloacetate + Menaquinol 8  (cytosol)

27. FAD-dependent malate dehydrogenase, EC 1.1.5.4
   L-Malate + Ubiquinone-8 => Oxaloacetate + Ubiquinol-8  (cytosol)

Genes: CP001071_1_1891, CP001071_1_1575, CP001071_1_2154, CP001071_1_907, CP001071_1_1083

Subsystem: partial TCA cycle (obligate autotrophs)